Lactobacillus rhamnosus 2166 (Tjmoutinho/Lactobacillus): Terpenoid backbone biosynthesis
Organism: Lacticaseibacillus rhamnosus
9 reactions and 11 genes.
The model file names no subsystems; reactions are grouped by the subsystem or pathway that their identifiers have in BiGG, VMH, KEGG or MetaCyc, so a group may be only a fragment of its pathway.

reaction | equation | compartment | EC | gene rule | PMID
rxn01607_c: ATP:(R)-mevalonate 5-phosphotransferase | ATP + Mevalonic acid <-> ADP + H+ + 5-phosphomevalonate | cytosol | 2.7.1.36 | 1381116_._3_._peg_._906 | -
rxn02322_c: ATP:(R)-5-phosphomevalonate phosphotransferase | ATP + H+ + 5-phosphomevalonate <-> ADP + 5-diphosphomevalonate | cytosol | 2.7.4.2 | 1381116_._3_._peg_._852 | -
rxn00829_c: ATP:(R)-5-diphosphomevalonate carboxy-lyase (adding ATP; isopentenyl-diphosphate-forming) | ATP + 5-diphosphomevalonate -> ADP + Phosphate + CO2 + Isopentenyldiphosphate | cytosol | 4.1.1.33 | 1381116_._3_._peg_._905 | -
rxn01486_c: trans,trans-Farnesyl-diphosphate:isopentenyl-diphosphate farnesyltranstransferase | Isopentenyldiphosphate + Farnesyldiphosphate -> PPi + H+ + Geranylgeranyl diphosphate | cytosol | 2.5.1.29 | (1381116_._3_._peg_._3240 or 1381116_._3_._peg_._3527) or 1381116_._3_._peg_._3526 | -
rxn00830_c: Isopentenyl-diphosphate delta3-delta2-isomerase | Isopentenyldiphosphate <-> DMAPP | cytosol | 5.3.3.2 | 1381116_._3_._peg_._904 | -
rxn01213_c: Dimethylallyl-diphosphate:isopentenyl-diphosphate | Isopentenyldiphosphate + DMAPP -> PPi + H+ + Geranyldiphosphate | cytosol | 2.5.1.1 | 1381116_._3_._peg_._3602 | -
rxn01466_c: Geranyl-diphosphate:isopentenyl-diphosphate geranyltrans-transferase | Isopentenyldiphosphate + Geranyldiphosphate -> PPi + H+ + Farnesyldiphosphate | cytosol | 2.5.1.10 | 1381116_._3_._peg_._3602 or 1381116_._3_._peg_._3602 | -
rxn09345_c: Undecaprenyl diphosphate synthase | 8 Isopentenyldiphosphate + Farnesyldiphosphate <-> 8 PPi + 8 H+ + Bactoprenyl diphosphate | cytosol | 2.5.1.31 | 1381116_._3_._peg_._2140 or 1381116_._3_._peg_._2141 | -
rxn01500_c: (R)-Mevalonate:NAD+ oxidoreductase (CoA-acetylating) | 2 NAD + CoA + Mevalonic acid <-> 2 NADH + 2 H+ + HMG-CoA | cytosol | 1.1.1.88 | 1381116_._3_._peg_._1547 | -

Genes: 1381116_._3_._peg_._3240, 1381116_._3_._peg_._3527, 1381116_._3_._peg_._3526, 1381116_._3_._peg_._904, 1381116_._3_._peg_._905, 1381116_._3_._peg_._906, 1381116_._3_._peg_._1547, 1381116_._3_._peg_._3602, 1381116_._3_._peg_._852, 1381116_._3_._peg_._2140, 1381116_._3_._peg_._2141